N-acetylneuraminate and N-acetylmannosamine degradation II in an organism or community that the file does not name
Subsystem of ecoli_k12_genome (kshitijtandon/fisabio-gapseq-workshop), a genome-scale metabolic model of an organism or community that the file does not name. It holds 6 reactions and 2 genes.

1. N-acetyl-D-glucosamine 2-epimerase, EC 5.1.3.8
   N-Acetyl-D-glucosamine <=> N-Acetyl-D-mannosamine  (cytosol)
   Genes: NP_418316.4

2. N-Acetylneuraminate pyruvate-lyase (N-acetyl-D-mannosamine-forming), EC 4.1.3.3
   Neu5Ac <=> Pyruvate + N-Acetyl-D-mannosamine  (cytosol)
   Genes: NP_417692.1

3. N-Acetylneuraminate pyruvate-lyase (N-acetyl-D-mannosamine-forming), EC 4.1.3.3
   5-acetamido-3,5-dideoxy-D-glycero-alpha-D-galacto-non-2-ulopyranosonate <=> Pyruvate + N-Acetyl-D-mannosamine  (cytosol)
   Genes: NP_417692.1

4. N-Acetylneuraminate pyruvate-lyase (N-acetyl-D-mannosamine-forming), EC 4.1.3.3
   5-acetamido-3,5-dideoxy-D-glycero-beta-D-galacto-non-2-ulopyranosonate <=> Pyruvate + N-Acetyl-D-mannosamine  (cytosol)
   Genes: NP_417692.1

5. N-acetyl-D-glucosamine 2-epimerase, EC 5.1.3.8
   N-Acetyl-beta-D-glucosamine <=> N-Acetyl-D-mannosamine  (cytosol)
   Genes: NP_418316.4

6. N-Acyl-D-glucosamine 2-epimerase, EC 5.1.3.8
   N-Acyl-D-glucosamine <=> N-Acyl-D-mannosamine  (cytosol)
   Genes: NP_418316.4

Genes: NP_418316.4, NP_417692.1